One subsystem of 2015_04_14_model (marichards/methanococcus), a genome-scale metabolic model of an organism or community that the file does not name: 15 reactions and 10 genes.
The model file names no subsystems; reactions are grouped by the subsystem or pathway that their identifiers have in BiGG, VMH, KEGG or MetaCyc, so a group may be only a fragment of its pathway.

reaction | equation | compartment | EC | gene rule | PMID
3-Carboxy-3-hydroxy-4-methylpentanoate 3-methyl-2-oxobutanoate-lyase | Acetyl-CoA + H2O + 3-Methyl-2-oxobutanoate -> H + CoA + 2-Isopropylmalate | cytosol | 2.3.3.13, 4.1.3.12 | mmp1063 | -
2-Isopropylmalate hydro-lyase | 2-Isopropylmalate <-> H2O + 2-Isopropylmaleate | cytosol | 4.2.1.33 | mmp0136 or mmp1149 | -
3-Isopropylmalate hydro-lyase | 3-Isopropylmalate <-> H2O + 2-Isopropylmaleate | cytosol | 4.2.1.33 | mmp1149 and mmp0136 | -
(R)-2,3-Dihydroxy-3-methylpentanoate hydro-lyase | 2_3-Dihydroxy-3-methylvalerate -> H2O + 3MOP | cytosol | 4.2.1.9 | mmp0318 | -
3-Isopropylmalate:NAD+ oxidoreductase | NAD + 3-Isopropylmalate <-> H + NADH + 2-isopropyl-3-oxosuccinate | cytosol | 1.1.1.85 | mmp0539 | -
2-Oxo-4-methyl-3-carboxypentanoate decarboxylation | H + 2-isopropyl-3-oxosuccinate -> CO2 + 4MOP | cytosol | - | - | -
(R)-2,3-Dihydroxy-3-methylpentanoate:NADP+ oxidoreductase | NADP + 2_3-Dihydroxy-3-methylvalerate <-> H + NADPH + R-3-Hydroxy-3-methyl-2-oxopentanoate | cytosol | 1.1.1.86 | mmp0654 | -
(S)-2-Aceto-2-hydroxybutanoate:NADP+ oxidoreductase (isomerizing) | 2-Aceto-2-hydroxybutanoate <-> R-3-Hydroxy-3-methyl-2-oxopentanoate | cytosol | 1.1.1.86, 5.4.99.3 | mmp0654 | -
2-Acetolactate methylmutase | ALCTT <-> 2-Oxo-3-hydroxyisovalerate | cytosol | 5.4.99.3, 1.1.1.86 | mmp0654 | -
(R)-2,3-Dihydroxy-3-methylbutanoate:NADP+ oxidoreductase | NADP + 2_3-Dihydroxy-isovalerate <-> H + NADPH + 2-Oxo-3-hydroxyisovalerate | cytosol | 1.1.1.86 | mmp0654 | -
Citramalate_synthase | Acetyl-CoA + H2O + Pyruvate -> H + CoA + Citramalate | cytosol | 2.3.3.-, 2.3.1.182 | mmp1018 | -
(R)-2-Methylmalate hydro-lyase | Citramalate <-> H2O + Citraconate | cytosol | 4.2.1.35 | mmp1149 | -
Isopropylmalate_isomerase | 2 H + H2O + Citraconate <-> H2 + D-erythro-3-methylmalate | cytosol | - | mmp1480 | -
Methylmalate_dehydrogenase | NAD + H2 + D-erythro-3-methylmalate <-> 2 H + CO2 + NADH + 2-Oxobutyrate | cytosol | 1.1.1.85 | mmp0539 | -
2-aceto-2-hydroxybutanoate synthase | H + Pyruvate + 2-Oxobutyrate -> CO2 + 2-Aceto-2-hydroxybutanoate | cytosol | 4.1.3.18 | mmp0650 or mmp0651 | -

Genes: mmp1063, mmp0318, mmp0539, mmp0654, mmp0136, mmp1149, mmp1018, mmp1480, mmp0650, mmp0651

Subsystem: Valine, leucine and isoleucine biosynthesis